Cardiolipin Biosynthesis CL(a-15:0/18:0/18:2(9Z,11Z)/i-21:0) (SMP0239755)

Organism: Homo sapiens
Category: Metabolite Pathway / Metabolic

Reactions among these elements:
1. Dihydroxyacetone phosphate + NADH => Glycerol 3-phosphate + NAD; catalysed by Glycerol-3-phosphate dehydrogenase [NAD(+)], cytoplasmic (GPD1)

Proteins:
Glycerol-3-phosphate dehydrogenase [NAD(+)], cytoplasmic (GPD1, P21695); 1-Acyl-sn-glycerol-3-phosphate acyltransferase epsilon (AGPAT5, Q9NUQ2); Phosphatidate cytidylyltransferase 2 (CDS2, O95674); CDP-diacylglycerol--glycerol-3-phosphate 3-phosphatidyltransferase, mitochondrial (PGS1, Q32NB8); Phosphatidylglycerophosphatase and protein-tyrosine phosphatase 1 (PTPMT1, Q8WUK0); Cardiolipin synthase (CRLS1, Q9UJA2); Glycerol-3-phosphate acyltransferase

Genes in the diagram:
GPAM

Metabolites:
Anteisopentadecanoyl-CoA; CDP-DG(18:2(9Z,11Z)/i-21:0); Coenzyme A; Cytidine monophosphate; Cytidine triphosphate; Dihydroxyacetone phosphate; Glycerol 3-phosphate; Hydrogen Ion; NAD; NADH; PG(16:0/16:0); Phosphate; Pyrophosphate; Stearoyl-CoA; Water

Summary:
Cardiolipin (CL) is an important component of the inner mitochondrial membrane where it constitutes about 20% of the total lipid composition. It is essential for the optimal function of numerous enzymes that are involved in mitochondrial energy metabolism (Wikipedia). Cardiolipin biosynthesis occurs mainly in the mitochondria, but there also exists an alternative synthesis route for CDP-diacylglycerol that takes place in the endoplasmic reticulum. This second route may supplement this pathway. All membrane-localized enzymes are coloured dark green in the image. First, dihydroxyacetone phosphate (or glycerone phosphate) from glycolysis is used by the cytosolic enzyme glycerol-3-phosphate dehydrogenase [NAD(+)] to synthesize sn-glycerol 3-phosphate. Second, the mitochondrial outer membrane enzyme glycerol-3-phosphate acyltransferase esterifies an acyl-group to the sn-1 position of sn-glycerol 3-phosphate to form 1-acyl-sn-glycerol 3-phosphate (lysophosphatidic acid or LPA). Third, the enzyme 1-acyl-sn-glycerol-3-phosphate acyltransferase converts LPA into phosphatidic acid (PA or 1,2-diacyl-sn-glycerol 3-phosphate) by esterifying an acyl-group to the sn-2 position of the glycerol backbone. PA is then transferred to the inner mitochondrial membrane to continue cardiolipin synthesis. Fourth, magnesium-dependent phosphatidate cytidylyltransferase catalyzes the conversion of PA into CDP-diacylglycerol. Fifth, CDP-diacylglycerol--glycerol-3-phosphate 3-phosphatidyltransferase synthesizes phosphatidylglycerophosphate (PGP). Sixth, phosphatidylglycerophosphatase and protein-tyrosine phosphatase dephosphorylates PGP to form phosphatidylglycerol (PG). Last, cardiolipin synthase catalyzes the synthesis of cardiolipin by transferring a phosphatidyl group from a second CDP-diacylglycerol to PG. It requires a divalent metal cation cofactor.

References:
PMID 16678169, PMID 21173190, PMID 22409430, PMID 16460752, PMID 24549054, PMID 7772607, PMID 14702039, PMID 17974005